One subsystem of Lactobacillus plantarum WJL (Tjmoutinho/Lactobacillus), a genome-scale metabolic model of Lactiplantibacillus plantarum WJL: 10 reactions and 16 genes.
The model file names no subsystems; reactions are grouped by the subsystem or pathway that their identifiers have in BiGG, VMH, KEGG or MetaCyc, so a group may be only a fragment of its pathway.

1. ATP:alpha-D-glucose-1-phosphate adenylyltransferase, EC 2.7.7.27
   ATP + Glucose-1-phosphate <=> PPi + ADPglucose  (cytosol)
   Genes: 1350466_._4_._peg_._2234 and 1350466_._4_._peg_._2235

2. alpha,alpha-Trehalose:orthophosphate beta-D-glucosyltransferase, EC 2.4.1.64
   Phosphate + TRHL <=> D-Glucose + beta-D-Glucose 1-phosphate  (cytosol)
   Genes: 1350466_._4_._peg_._2393 or 1350466_._4_._peg_._554

3. Maltose:phosphate 1-beta-D-glucosyltransferase, EC 2.4.1.8
   Phosphate + Maltose <=> D-Glucose + beta-D-Glucose 1-phosphate  (cytosol)
   Genes: 1350466_._4_._peg_._2393 or 1350466_._4_._peg_._554

4. alpha,alpha-Trehalose-6-phosphate phosphoglucohydrolase, EC 3.2.1.122, 3.2.1.93
   H2O + Trehalose 6-phosphate <=> D-Glucose + D-glucose-6-phosphate  (cytosol)
   Genes: 1350466_._4_._peg_._1071 or 1350466_._4_._peg_._164 or 1350466_._4_._peg_._2465

5. Maltodextrin glucosidase (maltotriose), EC 2.4.1.8, 3.2.1.20
   H2O + Amylotriose <=> D-Glucose + Maltose  (cytosol)
   Genes: 1350466_._4_._peg_._2386 or 1350466_._4_._peg_._2401 or 1350466_._4_._peg_._2404

6. maltose glucohydrolase, EC 3.2.1.20
   H2O + Maltose => 2 D-Glucose  (cytosol)
   Genes: (1350466_._4_._peg_._2386 or 1350466_._4_._peg_._2401 or 1350466_._4_._peg_._2404) or 1350466_._4_._peg_._2066 or 1350466_._4_._peg_._2162

7. beta-D-Glucose 1-phosphate 1,6-phosphomutase, EC 5.4.2.6
   beta-D-Glucose 1-phosphate <=> beta-D-Glucose 6-phosphate  (cytosol)
   Genes: (1350466_._4_._peg_._2241 or 1350466_._4_._peg_._2292) or (1350466_._4_._peg_._2241 or 1350466_._4_._peg_._2292)

8. cellobiose glucohydrolase, EC 3.2.1.21
   H2O + CELB => 2 beta-D-Glucose  (cytosol)
   Genes: 1350466_._4_._peg_._2160

9. 3-phospho-D-glyceroyl-phosphate:alpha-D-glucose-1-phosphate 6-phosphotransferase, EC 2.7.1.106
   H+ + Glucose-1-phosphate + 1,3-Bisphospho-D-glycerate <=> 3-Phosphoglycerate + alpha-D-glucose-1,6-biphosphate  (cytosol)
   Genes: 1350466_._4_._peg_._699

10. cellobiose glucohydrolase, EC 3.2.1.21, 3.2.1.74
   H2O + CELB => 2 D-Glucose  (cytosol)
   Genes: 1350466_._4_._peg_._2160

Subsystem: Starch and sucrose metabolism